Organism: Mus musculus
Category: Metabolic
Propagated by homology from PW025748

Description
A triglyceride (TG, triacylglycerol, TAG, or triacylglyceride) is an ester derived from glycerol and three fatty acids. Triglycerides are the main constituents of body fat in humans and other animals, as well as vegetable fat. They are also present in the blood to enable the bidirectional transference of adipose fat and blood glucose from the liver, and are a major component of human skin oils. (Wikipedia) De novo biosynthesis of triglycerides is also known as the phosphatidic acid pathway, and it is mainly associated with the liver and adipose tissue. All membrane-localized enzymes are coloured dark green in the image. First, dihydroxyacetone phosphate (or glycerone phosphate) from glycolysis is used by the cytosolic enzyme glycerol-3-phosphate dehydrogenase [NAD(+)] to synthesize sn-glycerol 3-phosphate. Second, the mitochondrial outer membrane enzyme glycerol-3-phosphate acyltransferase esterifies an acyl-group to the sn-1 position of sn-glycerol 3-phosphate to form 1-acyl-sn-glycerol 3-phosphate (lysophosphatidic acid or LPA). The next three steps are localized to the endoplasmic reticulum membrane. The enzyme 1-acyl-sn-glycerol-3-phosphate acyltransferase converts LPA into phosphatidic acid (1,2-diacyl-sn-glycerol 3-phosphate) by esterifying an acyl-group to the sn-2 position of the glycerol backbone. Next, magnesium-dependent phosphatidate phosphatase catalyzes the conversion of phosphatidic acid into diacylglycerol. Last, the enzyme diacylglycerol O-acyltransferase synthesizes triacylglycerol from diacylglycerol and a fatty acyl-CoA.

Proteins
Glycerol-3-phosphate dehydrogenase [NAD(+)], cytoplasmic (Gpd1, P13707); Glycerol-3-phosphate dehydrogenase [NAD(+)], cytoplasmic (Gpd1, Q5DTS5); Glycerol-3-phosphate acyltransferase; 1-acyl-sn-glycerol-3-phosphate acyltransferase

Genes in the diagram
Gpam, Agpat1, Lpin1, Dgat1

Metabolites
Arachidonyl-CoA; Coenzyme A; DG(20:4(5Z,8Z,11Z,14Z)/18:3(6Z,9Z,12Z)/0:0); Dihydroxyacetone phosphate; Glycerol 3-phosphate; Hydrogen Ion; LysoPA(20:4(5Z,8Z,11Z,14Z)/0:0); NAD; NADH; PA(20:4(5Z,8Z,11Z,14Z)/18:3(6Z,9Z,12Z)); Phosphate; Stearidonoyl-CoA; TG(20:4(5Z,8Z,11Z,14Z)/18:3(6Z,9Z,12Z)/18:4(6Z,9Z,12Z,15Z)); Water; γ-Linolenoyl-CoA

Reactions among these elements
1. Dihydroxyacetone phosphate + NADH => Glycerol 3-phosphate + NAD; catalyst: Glycerol-3-phosphate dehydrogenase [NAD(+)], cytoplasmic (Gpd1)
2. Arachidonyl-CoA + Glycerol 3-phosphate => Coenzyme A + LysoPA(20:4(5Z,8Z,11Z,14Z)/0:0); catalyst: Glycerol-3-phosphate acyltransferase (Gpam)
3. LysoPA(20:4(5Z,8Z,11Z,14Z)/0:0) + γ-Linolenoyl-CoA => Coenzyme A + PA(20:4(5Z,8Z,11Z,14Z)/18:3(6Z,9Z,12Z)); catalyst: 1-Acyl-sn-glycerol-3-phosphate acyltransferase
4. PA(20:4(5Z,8Z,11Z,14Z)/18:3(6Z,9Z,12Z)) + Water => DG(20:4(5Z,8Z,11Z,14Z)/18:3(6Z,9Z,12Z)/0:0) + Phosphate; catalyst: Phosphatidate phosphatase
5. DG(20:4(5Z,8Z,11Z,14Z)/18:3(6Z,9Z,12Z)/0:0) + Stearidonoyl-CoA => TG(20:4(5Z,8Z,11Z,14Z)/18:3(6Z,9Z,12Z)/18:4(6Z,9Z,12Z,15Z)) + Coenzyme A; catalyst: Diacylglycerol O-acyltransferase

Pathway: De Novo Triacylglycerol Biosynthesis TG(20:4(5Z,8Z,11Z,14Z)/18:3(6Z,9Z,12Z)/18:4(6Z,9Z,12Z,15Z)) (PW139662)